JX_bin_31_pep (JianfengLiu1/Biohydrogen_GEMs_iMeta): Pentose phosphate pathway
Organism: an organism or community that the file does not name
11 reactions and 9 genes.
The model file names no subsystems; reactions are grouped by the subsystem or pathway that their identifiers have in BiGG, VMH, KEGG or MetaCyc, so a group may be only a fragment of its pathway.

1. 6-phosphogluconate dehydratase, EC 4.2.1.12
   6-Phospho-D-gluconate -> 2-Dehydro-3-deoxy-D-gluconate 6-phosphate + H2O  (cytosol)
   Genes: JX_bin_31_GM000997
   Rhea 17277, 17278; KEGG R02036; MetaNetX MNXR97898

2. 2-dehydro-3-deoxy-phosphogluconate aldolase, EC 4.1.2.14, 4.1.2.55
   2-Dehydro-3-deoxy-D-gluconate 6-phosphate -> Glyceraldehyde 3-phosphate + Pyruvate  (cytosol)
   Rhea 17089, 17090; KEGG R05605; MetaNetX MNXR97897

3. Transketolase, EC 2.2.1.1
   Alpha-D-Ribose 5-phosphate + D-Xylulose 5-phosphate <-> Glyceraldehyde 3-phosphate + Sedoheptulose 7-phosphate  (cytosol)
   Genes: JX_bin_31_GM000016 or JX_bin_31_GM000492
   MetaNetX MNXR104868

4. Transketolase, EC 2.2.1.1
   D-Erythrose 4-phosphate + D-Xylulose 5-phosphate <-> D-Fructose 6-phosphate + Glyceraldehyde 3-phosphate  (cytosol)
   Genes: JX_bin_31_GM000016 or JX_bin_31_GM000492
   Rhea 27626, 27627; KEGG R01830; MetaNetX MNXR104869

5. Phosphofructokinase (s7p), EC 2.7.1.11
   ATP + Sedoheptulose 7-phosphate -> ADP + H+ + Sedoheptulose 1,7-bisphosphate  (cytosol)
   Genes: JX_bin_31_GM000860
   Rhea 31443, 31444; KEGG R01843; MetaNetX MNXR102510

6. Sedoheptulose 1,7-bisphosphate D-glyceraldehyde-3-phosphate-lyase, EC 4.1.2.13
   Sedoheptulose 1,7-bisphosphate <-> Dihydroxyacetone phosphate + D-Erythrose 4-phosphate  (cytosol)
   Genes: JX_bin_31_GM000261
   Rhea 30167, 30168; KEGG R01829; MetaNetX MNXR99461

7. Sedoheptulose-bisphosphatase, EC 3.1.3.11, 3.1.3.37
   H2O + Sedoheptulose 1,7-bisphosphate -> Phosphate + Sedoheptulose 7-phosphate  (cytosol)
   Genes: JX_bin_31_GM000414
   Rhea 17461, 17462; KEGG R01845; MetaNetX MNXR104279

8. Glucose 6 phosphate isomerase, EC 5.1.3.15, 5.3.1.9
   D-Glucose 6-phosphate <-> Beta D glucose 6 phosphate  (cytosol)
   Genes: JX_bin_31_GM001314
   MetaNetX MNXR99909

9. Phosphogluconate dehydrogenase, EC 1.1.1.351, 1.1.1.44
   6-Phospho-D-gluconate + Nicotinamide adenine dinucleotide phosphate -> CO2 + Nicotinamide adenine dinucleotide phosphate - reduced + D-Ribulose 5-phosphate  (cytosol)
   Genes: JX_bin_31_GM000187
   Rhea 10116, 10117; KEGG R01528; MetaNetX MNXR100389

10. Ribose-5-phosphate isomerase, EC 5.3.1.6
   Alpha-D-Ribose 5-phosphate <-> D-Ribulose 5-phosphate  (cytosol)
   Genes: JX_bin_31_GM000794
   MetaNetX MNXR104084

11. Ribulose 5-Phosphate 3-Epimerase
   2 D-Ribulose 5-phosphate <-> 2 D-Xylulose 5-phosphate  (cytosol)

Genes: JX_bin_31_GM000997, JX_bin_31_GM000261, JX_bin_31_GM001314, JX_bin_31_GM000187, JX_bin_31_GM000860, JX_bin_31_GM000794, JX_bin_31_GM000414, JX_bin_31_GM000016, JX_bin_31_GM000492